Fatty acid biosynthesis - Dehalococcoides mccartyi GY50
KEGG pathway dmg00061
Organism: Dehalococcoides mccartyi GY50 (Prokaryotes > Bacteria > Chloroflexota > Dehalococcoides)
Projected from a reference pathway through KEGG orthologs, so not all of it need apply to this organism.
Class: Metabolism > Lipid metabolism

[Reactions]
* Acetyl-[acyl-carrier protein] + Malonyl-[acyl-carrier protein] => Acetoacetyl-[acp]. Acetyl-[acyl-carrier protein] + Malonyl-[acyl-carrier protein] <=> Acetoacetyl-[acp] + CO2 + Acyl-carrier protein (R04355, EC 2.3.1.179). Catalysed by 3-oxoacyl-[acyl-carrier-protein] synthase II: fabF (GY50_0845).
* Acetoacetyl-[acp] <=> (3R)-3-Hydroxybutanoyl-[acyl-carrier protein]. (3R)-3-Hydroxybutanoyl-[acyl-carrier protein] + NADP+ <=> Acetoacetyl-[acp] + NADPH + H+ (R04533, EC 1.1.1.100). Catalysed by 3-oxoacyl-[acyl-carrier protein] reductase: fabG (GY50_1109).
* But-2-enoyl-[acyl-carrier protein] <=> Butyryl-[acp]. Butyryl-[acp] + NAD+ <=> But-2-enoyl-[acyl-carrier protein] + NADH + H+ (R04429, EC 1.3.1.9). Catalysed by enoyl-[acyl-carrier protein] reductase I: fabI (GY50_1104).
* But-2-enoyl-[acyl-carrier protein] <=> Butyryl-[acp]. Butyryl-[acp] + NADP+ <=> But-2-enoyl-[acyl-carrier protein] + NADPH + H+ (R04430, EC 1.3.1.10). Catalysed by enoyl-[acyl-carrier protein] reductase I: fabI.
* Butyryl-[acp] + Malonyl-[acyl-carrier protein] => 3-Oxohexanoyl-[acp]. Butyryl-[acp] + Malonyl-[acyl-carrier protein] <=> 3-Oxohexanoyl-[acp] + CO2 + Acyl-carrier protein (R04952, EC 2.3.1.179). Catalysed by 3-oxoacyl-[acyl-carrier-protein] synthase II: fabF.
* 3-Oxohexanoyl-[acp] <=> (3R)-3-Hydroxyhexanoyl-[acyl-carrier protein]. (3R)-3-Hydroxyhexanoyl-[acyl-carrier protein] + NADP+ <=> 3-Oxohexanoyl-[acp] + NADPH + H+ (R04953, EC 1.1.1.100). Catalysed by 3-oxoacyl-[acyl-carrier protein] reductase: fabG.
* trans-Hex-2-enoyl-[acp] <=> Hexanoyl-[acp]. Hexanoyl-[acp] + NAD+ <=> trans-Hex-2-enoyl-[acp] + NADH + H+ (R04955, EC 1.3.1.9). Catalysed by enoyl-[acyl-carrier protein] reductase I: fabI.
* trans-Hex-2-enoyl-[acp] <=> Hexanoyl-[acp]. Hexanoyl-[acp] + NADP+ <=> trans-Hex-2-enoyl-[acp] + NADPH + H+ (R04956, EC 1.3.1.10). Catalysed by enoyl-[acyl-carrier protein] reductase I: fabI.
* Hexanoyl-[acp] + Malonyl-[acyl-carrier protein] => 3-Oxooctanoyl-[acp]. Hexanoyl-[acp] + Malonyl-[acyl-carrier protein] <=> 3-Oxooctanoyl-[acp] + CO2 + Acyl-carrier protein (R04957, EC 2.3.1.179). Catalysed by 3-oxoacyl-[acyl-carrier-protein] synthase II: fabF.
* 3-Oxooctanoyl-[acp] <=> (3R)-3-Hydroxyoctanoyl-[acyl-carrier protein]. (3R)-3-Hydroxyoctanoyl-[acyl-carrier protein] + NADP+ <=> 3-Oxooctanoyl-[acp] + NADPH + H+ (R04536, EC 1.1.1.100). Catalysed by 3-oxoacyl-[acyl-carrier protein] reductase: fabG.
* trans-Oct-2-enoyl-[acp] <=> Octanoyl-[acp]. Octanoyl-[acp] + NAD+ <=> trans-Oct-2-enoyl-[acp] + NADH + H+ (R04958, EC 1.3.1.9). Catalysed by enoyl-[acyl-carrier protein] reductase I: fabI.
* trans-Oct-2-enoyl-[acp] <=> Octanoyl-[acp]. Octanoyl-[acp] + NADP+ <=> trans-Oct-2-enoyl-[acp] + NADPH + H+ (R04959, EC 1.3.1.10). Catalysed by enoyl-[acyl-carrier protein] reductase I: fabI.
* Octanoyl-[acp] + Malonyl-[acyl-carrier protein] => 3-Oxodecanoyl-[acp]. Octanoyl-[acp] + Malonyl-[acyl-carrier protein] <=> 3-Oxodecanoyl-[acp] + CO2 + Acyl-carrier protein (R04960, EC 2.3.1.179). Catalysed by 3-oxoacyl-[acyl-carrier-protein] synthase II: fabF.
* 3-Oxodecanoyl-[acp] <=> (3R)-3-Hydroxydecanoyl-[acyl-carrier protein]. (3R)-3-Hydroxydecanoyl-[acyl-carrier protein] + NADP+ <=> 3-Oxodecanoyl-[acp] + NADPH (R04534, EC 1.1.1.100). Catalysed by 3-oxoacyl-[acyl-carrier protein] reductase: fabG.
* trans-Dec-2-enoyl-[acp] <=> Decanoyl-[acp]. Decanoyl-[acp] + NAD+ <=> trans-Dec-2-enoyl-[acp] + NADH + H+ (R04961, EC 1.3.1.9). Catalysed by enoyl-[acyl-carrier protein] reductase I: fabI.
* trans-Dec-2-enoyl-[acp] <=> Decanoyl-[acp]. Decanoyl-[acp] + NADP+ <=> trans-Dec-2-enoyl-[acp] + NADPH + H+ (R04962, EC 1.3.1.10). Catalysed by enoyl-[acyl-carrier protein] reductase I: fabI.
* Decanoyl-[acp] + Malonyl-[acyl-carrier protein] => 3-Oxododecanoyl-[acp]. Decanoyl-[acp] + Malonyl-[acyl-carrier protein] <=> 3-Oxododecanoyl-[acp] + CO2 + Acyl-carrier protein (R04963, EC 2.3.1.179). Catalysed by 3-oxoacyl-[acyl-carrier-protein] synthase II: fabF.
* 3-Oxododecanoyl-[acp] <=> (3R)-3-Hydroxydodecanoyl-[acyl-carrier protein]. (3R)-3-Hydroxydodecanoyl-[acyl-carrier protein] + NADP+ <=> 3-Oxododecanoyl-[acp] + NADPH + H+ (R04964, EC 1.1.1.100). Catalysed by 3-oxoacyl-[acyl-carrier protein] reductase: fabG.
* trans-Dodec-2-enoyl-[acp] <=> Dodecanoyl-[acyl-carrier protein]. Dodecanoyl-[acyl-carrier protein] + NAD+ <=> trans-Dodec-2-enoyl-[acp] + NADH + H+ (R04724, EC 1.3.1.9). Catalysed by enoyl-[acyl-carrier protein] reductase I: fabI.
* trans-Dodec-2-enoyl-[acp] <=> Dodecanoyl-[acyl-carrier protein]. Dodecanoyl-[acyl-carrier protein] + NADP+ <=> trans-Dodec-2-enoyl-[acp] + NADPH + H+ (R04725, EC 1.3.1.10). Catalysed by enoyl-[acyl-carrier protein] reductase I: fabI.
* Dodecanoyl-[acyl-carrier protein] + Malonyl-[acyl-carrier protein] => 3-Oxotetradecanoyl-[acp]. Dodecanoyl-[acyl-carrier protein] + Malonyl-[acyl-carrier protein] <=> 3-Oxotetradecanoyl-[acp] + CO2 + Acyl-carrier protein (R04726, EC 2.3.1.179). Catalysed by 3-oxoacyl-[acyl-carrier-protein] synthase II: fabF.
* 3-Oxotetradecanoyl-[acp] <=> (3R)-3-Hydroxytetradecanoyl-[acyl-carrier protein]. (3R)-3-Hydroxytetradecanoyl-[acyl-carrier protein] + NADP+ <=> 3-Oxotetradecanoyl-[acp] + NADPH + H+ (R04566, EC 1.1.1.100). Catalysed by 3-oxoacyl-[acyl-carrier protein] reductase: fabG.
* trans-Tetradec-2-enoyl-[acp] <=> Tetradecanoyl-[acp]. Tetradecanoyl-[acp] + NAD+ <=> trans-Tetradec-2-enoyl-[acp] + NADH + H+ (R04966, EC 1.3.1.9). Catalysed by enoyl-[acyl-carrier protein] reductase I: fabI.
* trans-Tetradec-2-enoyl-[acp] <=> Tetradecanoyl-[acp]. Tetradecanoyl-[acp] + NADP+ <=> trans-Tetradec-2-enoyl-[acp] + NADPH + H+ (R04967, EC 1.3.1.10). Catalysed by enoyl-[acyl-carrier protein] reductase I: fabI.
* Tetradecanoyl-[acp] + Malonyl-[acyl-carrier protein] => 3-Oxohexadecanoyl-[acp]. Tetradecanoyl-[acp] + Malonyl-[acyl-carrier protein] <=> 3-Oxohexadecanoyl-[acp] + CO2 + Acyl-carrier protein (R04968, EC 2.3.1.179). Catalysed by 3-oxoacyl-[acyl-carrier-protein] synthase II: fabF.
* 3-Oxohexadecanoyl-[acp] <=> (3R)-3-Hydroxypalmitoyl-[acyl-carrier protein]. (3R)-3-Hydroxypalmitoyl-[acyl-carrier protein] + NADP+ <=> 3-Oxohexadecanoyl-[acp] + NADPH + H+ (R04543, EC 1.1.1.100). Catalysed by 3-oxoacyl-[acyl-carrier protein] reductase: fabG.
* trans-Hexadec-2-enoyl-[acp] <=> Hexadecanoyl-[acp]. Hexadecanoyl-[acp] + NAD+ <=> trans-Hexadec-2-enoyl-[acp] + NADH + H+ (R04969, EC 1.3.1.9). Catalysed by enoyl-[acyl-carrier protein] reductase I: fabI.
* trans-Hexadec-2-enoyl-[acp] <=> Hexadecanoyl-[acp]. Hexadecanoyl-[acp] + NADP+ <=> trans-Hexadec-2-enoyl-[acp] + NADPH + H+ (R04970, EC 1.3.1.10). Catalysed by enoyl-[acyl-carrier protein] reductase I: fabI.
* Malonyl-CoA => Malonyl-[acyl-carrier protein]. Malonyl-CoA + Acyl-carrier protein <=> CoA + Malonyl-[acyl-carrier protein] (R01626, EC 2.3.1.39). Catalysed by [acyl-carrier-protein] S-malonyltransferase: fabD (GY50_1108).
* Hexadecanoic acid => Palmitoyl-CoA. ATP + Hexadecanoic acid + CoA <=> AMP + Palmitoyl-CoA + Diphosphate (R01280, EC 6.2.1.3). Catalysed by long-chain-fatty-acid---CoA ligase: GY50_0918, GY50_0825.
* Acyl-[acyl-carrier protein] + Malonyl-[acyl-carrier protein] => 3-Oxoacyl-[acyl-carrier protein]. Acyl-[acyl-carrier protein] + Malonyl-[acyl-carrier protein] <=> 3-Oxoacyl-[acyl-carrier protein] + CO2 + Acyl-carrier protein (R02768, EC 2.3.1.179). Catalysed by 3-oxoacyl-[acyl-carrier-protein] synthase II: fabF.
* 3-Oxoacyl-[acyl-carrier protein] <=> (3R)-3-Hydroxyacyl-[acyl-carrier protein]. (3R)-3-Hydroxyacyl-[acyl-carrier protein] + NADP+ <=> 3-Oxoacyl-[acyl-carrier protein] + NADPH + H+ (R02767, EC 1.1.1.100). Catalysed by 3-oxoacyl-[acyl-carrier protein] reductase: fabG.
* trans-2,3-Dehydroacyl-[acyl-carrier protein] <=> Acyl-[acyl-carrier protein]. Acyl-[acyl-carrier protein] + NAD+ <=> trans-2,3-Dehydroacyl-[acyl-carrier protein] + NADH + H+ (R01403, EC 1.3.1.9). Catalysed by enoyl-[acyl-carrier protein] reductase I: fabI.
* trans-2,3-Dehydroacyl-[acyl-carrier protein] <=> Acyl-[acyl-carrier protein]. Acyl-[acyl-carrier protein] + NADP+ <=> trans-2,3-Dehydroacyl-[acyl-carrier protein] + NADPH + H+ (R01404, EC 1.3.1.10). Catalysed by enoyl-[acyl-carrier protein] reductase I: fabI.
* Hexadecanoyl-[acp] + Malonyl-[acyl-carrier protein] => 3-Oxostearoyl-[acp]. Hexadecanoyl-[acp] + Malonyl-[acyl-carrier protein] <=> 3-Oxostearoyl-[acp] + Acyl-carrier protein + CO2 (R07762, EC 2.3.1.179). Catalysed by 3-oxoacyl-[acyl-carrier-protein] synthase II: fabF.
* 3-Oxostearoyl-[acp] <=> (3R)-3-Hydroxyoctadecanoyl-[acyl-carrier protein]. 3-Oxostearoyl-[acp] + NADPH + H+ <=> (3R)-3-Hydroxyoctadecanoyl-[acyl-carrier protein] + NADP+ (R07763, EC 1.1.1.100). Catalysed by 3-oxoacyl-[acyl-carrier protein] reductase: fabG.
* (2E)-Octadecenoyl-[acp] <=> Octadecanoyl-[acyl-carrier protein]. (2E)-Octadecenoyl-[acp] + NADH + H+ <=> Octadecanoyl-[acyl-carrier protein] + NAD+ (R07765, EC 1.3.1.9). Catalysed by enoyl-[acyl-carrier protein] reductase I: fabI.
* Long-chain fatty acid => Long-chain acyl-CoA. ATP + Long-chain fatty acid + CoA <=> AMP + Diphosphate + Long-chain acyl-CoA (R00390, EC 6.2.1.3). Catalysed by long-chain-fatty-acid---CoA ligase: GY50_0918, GY50_0825.

[Other genes on the map]
* acpP (GY50_1111): acyl carrier protein [K02078]

[Modules complete in this genome]
* beta-Oxidation, acyl-CoA synthesis (M00086)
